lacAnaerobicNo3 (SBRG/MetPath): Transport, Inner Membrane (part 1 of 2)
Organism: Escherichia coli str. K-12 substr. MG1655
332 reactions and 248 genes.

1. 1,2 diacylglycerol transport via flipping (periplasm to cytoplasm, n-C12:0) (12DGR120tipp)
   1,2-Diacyl-sn-glycerol (didodecanoyl, n-C12:0) [periplasm] -> 1,2-Diacyl-sn-glycerol (didodecanoyl, n-C12:0) [cytosol]

2. 1,2 diacylglycerol transport via flipping (periplasm to cytoplasm, n-C14:0) (12DGR140tipp)
   1,2-Diacyl-sn-glycerol (ditetradecanoyl, n-C14:0) [periplasm] -> 1,2-Diacyl-sn-glycerol (ditetradecanoyl, n-C14:0) [cytosol]

3. 1,2 diacylglycerol transport via flipping (periplasm to cytoplasm, n-C14:1) (12DGR141tipp)
   1,2-Diacyl-sn-glycerol (ditetradec-7-enoyl, n-C14:1) [periplasm] -> 1,2-Diacyl-sn-glycerol (ditetradec-7-enoyl, n-C14:1) [cytosol]

4. 1,2 diacylglycerol transport via flipping (periplasm to cytoplasm, n-C16:0) (12DGR160tipp)
   1,2-Diacyl-sn-glycerol (dihexadecanoyl, n-C16:0) [periplasm] -> 1,2-Diacyl-sn-glycerol (dihexadecanoyl, n-C16:0) [cytosol]

5. 1,2 diacylglycerol transport via flipping (periplasm to cytoplasm, n-C16:1) (12DGR161tipp)
   1,2-Diacyl-sn-glycerol (dihexadec-9-enoyl, n-C16:1) [periplasm] -> 1,2-Diacyl-sn-glycerol (dihexadec-9-enoyl, n-C16:1) [cytosol]

6. 1,2 diacylglycerol transport via flipping (periplasm to cytoplasm, n-C18:0) (12DGR180tipp)
   1,2-Diacyl-sn-glycerol (dioctadecanoyl, n-C18:0) [periplasm] -> 1,2-Diacyl-sn-glycerol (dioctadecanoyl, n-C18:0) [cytosol]

7. 1,2 diacylglycerol transport via flipping (periplasm to cytoplasm, n-C18:1) (12DGR181tipp)
   1,2-Diacyl-sn-glycerol (dioctadec-11-enoyl, n-C18:1) [periplasm] -> 1,2-Diacyl-sn-glycerol (dioctadec-11-enoyl, n-C18:1) [cytosol]

8. (R)-Propane-1,2-diol facilitated transport (periplasm) (12PPDRtpp)
   (R)-Propane-1,2-diol [periplasm] <-> (R)-Propane-1,2-diol [cytosol]

9. (S)-Propane-1,2-diol facilitated transport (periplasm) (12PPDStpp)
   (S)-Propane-1,2-diol [periplasm] <-> (S)-Propane-1,2-diol [cytosol]

10. 1,4-alpha-D-glucan transport via ABC system (periplasm) (14GLUCANabcpp)
   ATP [cytosol] + H2O [cytosol] + 1,4-alpha-D-glucan [periplasm] -> 1,4-alpha-D-glucan [cytosol] + ADP [cytosol] + H+ [cytosol] + Phosphate [cytosol]
   Genes: malE and malF and malG and malK

11. 2,3-diaminopropionate transport in via proton symport (23DAPPAt2pp)
   2,3-diaminopropionate [periplasm] + H+ [periplasm] -> 2,3-diaminopropionate [cytosol] + H+ [cytosol]

12. 2-Acyl-sn-glycero-3-phosphatidate (n-C12:0) transporter via facilitated diffusion (periplasm) (2AGPA120tipp)
   2-dodecanoyl-sn-glycerol 3-phosphate [periplasm] -> 2-dodecanoyl-sn-glycerol 3-phosphate [cytosol]
   Genes: lplT

13. 2-Acyl-sn-glycero-3-phosphatidate (n-C14:0) transporter via facilitated diffusion (periplasm) (2AGPA140tipp)
   2-tetradecanoyl-sn-glycerol 3-phosphate [periplasm] -> 2-tetradecanoyl-sn-glycerol 3-phosphate [cytosol]
   Genes: lplT

14. 2-Acyl-sn-glycero-3-phosphatidate (n-C14:1) transporter via facilitated diffusion (periplasm) (2AGPA141tipp)
   2-tetradec-7-enoyl-sn-glycerol 3-phosphate [periplasm] -> 2-tetradec-7-enoyl-sn-glycerol 3-phosphate [cytosol]
   Genes: lplT

15. 2-Acyl-sn-glycero-3-phosphatidate (n-C16:0) transporter via facilitated diffusion (periplasm) (2AGPA160tipp)
   2-hexadecanoyl-sn-glycerol 3-phosphate [periplasm] -> 2-hexadecanoyl-sn-glycerol 3-phosphate [cytosol]
   Genes: lplT

16. 2-Acyl-sn-glycero-3-phosphatidate (n-C16:1) transporter via facilitated diffusion (periplasm) (2AGPA161tipp)
   2-hexadec-9-enoyl-sn-glycerol 3-phosphate [periplasm] -> 2-hexadec-9-enoyl-sn-glycerol 3-phosphate [cytosol]
   Genes: lplT

17. 2-Acyl-sn-glycero-3-phosphatidate (n-C18:0) transporter via facilitated diffusion (periplasm) (2AGPA180tipp)
   2-octadecanoyl-sn-glycerol 3-phosphate [periplasm] -> 2-octadecanoyl-sn-glycerol 3-phosphate [cytosol]
   Genes: lplT

18. 2-Acyl-sn-glycero-3-phosphatidate (n-C18:1) transporter via facilitated diffusion (periplasm) (2AGPA181tipp)
   2-octadec-11-enoyl-sn-glycerol 3-phosphate [periplasm] -> 2-octadec-11-enoyl-sn-glycerol 3-phosphate [cytosol]
   Genes: lplT

19. 2-Acyl-sn-glycero-3-phosphoethanolamine (n-C12:0) transporter via facilitated diffusion (periplasm) (2AGPE120tipp)
   2-Acyl-sn-glycero-3-phosphoethanolamine (n-C12:0) [periplasm] -> 2-Acyl-sn-glycero-3-phosphoethanolamine (n-C12:0) [cytosol]
   Genes: lplT

20. 2-Acyl-sn-glycero-3-phosphoethanolamine (n-C14:0) transporter via facilitated diffusion (periplasm) (2AGPE140tipp)
   2-Acyl-sn-glycero-3-phosphoethanolamine (n-C14:0) [periplasm] -> 2-Acyl-sn-glycero-3-phosphoethanolamine (n-C14:0) [cytosol]
   Genes: lplT

21. 2-Acyl-sn-glycero-3-phosphoethanolamine (n-C14:1) transporter via facilitated diffusion (periplasm) (2AGPE141tipp)
   2-Acyl-sn-glycero-3-phosphoethanolamine (n-C14:1) [periplasm] -> 2-Acyl-sn-glycero-3-phosphoethanolamine (n-C14:1) [cytosol]
   Genes: lplT

22. 2-Acyl-sn-glycero-3-phosphoethanolamine (n-C16:0) transporter via facilitated diffusion (periplasm) (2AGPE160tipp)
   2-Acyl-sn-glycero-3-phosphoethanolamine (n-C16:0) [periplasm] -> 2-Acyl-sn-glycero-3-phosphoethanolamine (n-C16:0) [cytosol]
   Genes: lplT

23. 2-Acyl-sn-glycero-3-phosphoethanolamine (n-C16:1) transporter via facilitated diffusion (periplasm) (2AGPE161tipp)
   2-Acyl-sn-glycero-3-phosphoethanolamine (n-C16:1) [periplasm] -> 2-Acyl-sn-glycero-3-phosphoethanolamine (n-C16:1) [cytosol]
   Genes: lplT

24. 2-Acyl-sn-glycero-3-phosphoethanolamine (n-C18:0) transporter via facilitated diffusion (periplasm) (2AGPE180tipp)
   2-Acyl-sn-glycero-3-phosphoethanolamine (n-C18:0) [periplasm] -> 2-Acyl-sn-glycero-3-phosphoethanolamine (n-C18:0) [cytosol]
   Genes: lplT

25. 2-Acyl-sn-glycero-3-phosphoethanolamine (n-C18:1) transporter via facilitated diffusion (periplasm) (2AGPE181tipp)
   2-Acyl-sn-glycero-3-phosphoethanolamine (n-C18:1) [periplasm] -> 2-Acyl-sn-glycero-3-phosphoethanolamine (n-C18:1) [cytosol]
   Genes: lplT

26. 2-Acyl-sn-glycero-3-phosphoglycerol (n-C12:0) transporter via facilitated diffusion (periplasm) (2AGPG120tipp)
   2-Acyl-sn-glycero-3-phosphoglycerol (n-C12:0) [periplasm] -> 2-Acyl-sn-glycero-3-phosphoglycerol (n-C12:0) [cytosol]
   Genes: lplT

27. 2-Acyl-sn-glycero-3-phosphoglycerol (n-C14:0) transporter via facilitated diffusion (periplasm) (2AGPG140tipp)
   2-Acyl-sn-glycero-3-phosphoglycerol (n-C14:0) [periplasm] -> 2-Acyl-sn-glycero-3-phosphoglycerol (n-C14:0) [cytosol]
   Genes: lplT

28. 2-Acyl-sn-glycero-3-phosphoglycerol (n-C14:1) transporter via facilitated diffusion (periplasm) (2AGPG141tipp)
   2-Acyl-sn-glycero-3-phosphoglycerol (n-C14:1) [periplasm] -> 2-Acyl-sn-glycero-3-phosphoglycerol (n-C14:1) [cytosol]
   Genes: lplT

29. 2-Acyl-sn-glycero-3-phosphoglycerol (n-C16:0) transporter via facilitated diffusion (periplasm) (2AGPG160tipp)
   2-Acyl-sn-glycero-3-phosphoglycerol (n-C16:0) [periplasm] -> 2-Acyl-sn-glycero-3-phosphoglycerol (n-C16:0) [cytosol]
   Genes: lplT

30. 2-Acyl-sn-glycero-3-phosphoglycerol (n-C16:1) transporter via facilitated diffusion (periplasm) (2AGPG161tipp)
   2-Acyl-sn-glycero-3-phosphoglycerol (n-C16:1) [periplasm] -> 2-Acyl-sn-glycero-3-phosphoglycerol (n-C16:1) [cytosol]
   Genes: lplT

31. 2-Acyl-sn-glycero-3-phosphoglycerol (n-C18:0) transporter via facilitated diffusion (periplasm) (2AGPG180tipp)
   2-Acyl-sn-glycero-3-phosphoglycerol (n-C18:0) [periplasm] -> 2-Acyl-sn-glycero-3-phosphoglycerol (n-C18:0) [cytosol]
   Genes: lplT

32. 2-Acyl-sn-glycero-3-phosphoglycerol (n-C18:1) transporter via facilitated diffusion (periplasm) (2AGPG181tipp)
   2-Acyl-sn-glycero-3-phosphoglycerol (n-C18:1) [periplasm] -> 2-Acyl-sn-glycero-3-phosphoglycerol (n-C18:1) [cytosol]
   Genes: lplT

33. 3-hydroxypropionate transport via proton symport (periplasm) (3HPPtpp)
   3-Hydroxypropanoate [cytosol] + H+ [cytosol] -> 3-Hydroxypropanoate [periplasm] + H+ [periplasm]

34. 5-Dehydro-D-gluconate transport via proton symport, reversible (periplasm) (5DGLCNt2rpp)
   5-Dehydro-D-gluconate [periplasm] + H+ [periplasm] <-> 5-Dehydro-D-gluconate [cytosol] + H+ [cytosol]
   Genes: idnT

35. 5-Methylthio-D-ribose transport via proton symport (periplasm) (5MTRtpp)
   5-Methylthio-D-ribose [cytosol] + H+ [cytosol] -> 5-Methylthio-D-ribose [periplasm] + H+ [periplasm]

36. Acetoacetate transport via proton symport  (periplasm) (ACACt2pp)
   Acetoacetate [periplasm] + H+ [periplasm] <-> Acetoacetate [cytosol] + H+ [cytosol]
   Genes: atoE

37. Acetaldehyde reversible transport (periplasm) (ACALDtpp)
   Acetaldehyde [periplasm] <-> Acetaldehyde [cytosol]
   Genes: none (spontaneous)

38. N-Acetyl-D-glucosamine transport via PEP:Pyr PTS  (periplasm) (ACGAptspp)
   Phosphoenolpyruvate [cytosol] + N-Acetyl-D-glucosamine [periplasm] -> N-Acetyl-D-glucosamine 6-phosphate [cytosol] + Pyruvate [cytosol]
   Genes: (crr and ptsG and ptsH and ptsI) or (nagE and ptsH and ptsI)

39. Pyruvate reversible transport via proton symport (periplasm) (PYRt2rpp)
   H+ [periplasm] + Pyruvate [periplasm] <-> H+ [cytosol] + Pyruvate [cytosol]

40. N-acetyl-D-mannosamine transport via PTS  (periplasm) (ACMANAptspp)
   Phosphoenolpyruvate [cytosol] + N-Acetyl-D-mannosamine [periplasm] -> N-Acetyl-D-mannosamine 6-phosphate [cytosol] + Pyruvate [cytosol]
   Genes: manX and manY and manZ and ptsH and ptsI

41. N-acetylmuramate transport via PEP:Pyr PTS (periplasm) (ACMUMptspp)
   Phosphoenolpyruvate [cytosol] + N-Acetylmuramate [periplasm] -> N-acetylmuramate 6-phosphate [cytosol] + Pyruvate [cytosol]
   Genes: crr and murP and ptsH and ptsI

42. N-acetylneuraminate proton symport (periplasm) (ACNAMt2pp)
   N-Acetylneuraminate [periplasm] + H+ [periplasm] -> N-Acetylneuraminate [cytosol] + H+ [cytosol]
   Genes: nanT

43. O-Acetyl-L-serine export via facilitated transport (ACSERtpp)
   O-Acetyl-L-serine [cytosol] -> O-Acetyl-L-serine [periplasm]
   Genes: eamB or eamA

44. Acetate reversible transport via proton symport (periplasm) (ACt2rpp)
   Acetate [periplasm] + H+ [periplasm] <-> Acetate [cytosol] + H+ [cytosol]

45. Na+/Acetate symport (periplasm) (ACt4pp)
   Acetate [periplasm] + Sodium [periplasm] -> Acetate [cytosol] + Sodium [cytosol]
   Genes: actP

46. Adenine transport via proton symport (reversible) (periplasm) (ADEt2rpp)
   Adenine [periplasm] + H+ [periplasm] <-> Adenine [cytosol] + H+ [cytosol]
   Genes: xanP or adeP

47. Adenosine transport in via proton symport (periplasm) (ADNt2pp_copy1)
   Adenosine [periplasm] + H+ [periplasm] -> Adenosine [cytosol] + H+ [cytosol]
   Genes: nupG or nupC

48. Adenosine transport in via proton symport (periplasm) (ADNt2pp_copy2)
   Adenosine [periplasm] + H+ [periplasm] <-> Adenosine [cytosol] + H+ [cytosol]
   Genes: xapB

49. Adenosylcobalamin transport via ABC system (periplasm) (ADOCBLabcpp)
   ATP [cytosol] + H2O [cytosol] + Adenosylcobalamin [periplasm] -> Adenosylcobalamin [cytosol] + ADP [cytosol] + H+ [cytosol] + Phosphate [cytosol]
   Genes: btuC and btuD and btuF

50. 2-oxoglutarate reversible transport via symport (periplasm) (AKGt2rpp)
   2-Oxoglutarate [periplasm] + H+ [periplasm] <-> 2-Oxoglutarate [cytosol] + H+ [cytosol]
   Genes: kgtP

51. D-alanyl-D-alanine (DalaDala) transport via ABC system (periplasm) (ALAALAabcpp)
   ATP [cytosol] + H2O [cytosol] + D-Alanyl-D-alanine [periplasm] -> ADP [cytosol] + D-Alanyl-D-alanine [cytosol] + H+ [cytosol] + Phosphate [cytosol]
   Genes: (ddpA and ddpB and ddpC and ddpD and ddpF) or (dppA and dppB and dppC and dppD and dppF)

52. L-alanine transport via ABC system (periplasm) (ALAabcpp)
   ATP [cytosol] + H2O [cytosol] + L-Alanine [periplasm] -> ADP [cytosol] + L-Alanine [cytosol] + H+ [cytosol] + Phosphate [cytosol]
   Genes: livF and livG and livH and livJ and livM

53. L-alanine transport in via proton symport (periplasm) (ALAt2pp_copy2)
   L-Alanine [periplasm] + H+ [periplasm] <-> L-Alanine [cytosol] + H+ [cytosol]

54. L-alanine transport in via proton symport (periplasm) (ALAt2pp_copy1)
   L-Alanine [periplasm] + H+ [periplasm] -> L-Alanine [cytosol] + H+ [cytosol]
   Genes: cycA

55. L-alanine transport in via sodium symport (periplasm) (ALAt4pp)
   L-Alanine [periplasm] + Sodium [periplasm] -> L-Alanine [cytosol] + Sodium [cytosol]
   Genes: yaaJ

56. Allantoin transport in via proton symport (periplasm) (ALLTNt2rpp)
   Allantoin [periplasm] + H+ [periplasm] <-> Allantoin [cytosol] + H+ [cytosol]
   Genes: allW

57. D-allose transport via ABC system (periplasm) (ALLabcpp)
   ATP [cytosol] + H2O [cytosol] + D-Allose [periplasm] -> ADP [cytosol] + D-Allose [cytosol] + H+ [cytosol] + Phosphate [cytosol]
   Genes: alsA and alsB and alsC

58. Aerobactin transport via ABC system (periplasm) (ARBTNabcpp)
   ATP [cytosol] + H2O [cytosol] + Aerobactin [periplasm] -> ADP [cytosol] + Aerobactin [cytosol] + H+ [cytosol] + Phosphate [cytosol]
   Genes: fhuB and fhuC and fhuD

59. Arbutin transport via PEP:Pyr PTS (periplasm) (ARBTptspp)
   Phosphoenolpyruvate [cytosol] + Arbutin [periplasm] -> Arbutin 6-phosphate [cytosol] + Pyruvate [cytosol]
   Genes: (bglF and ptsH and ptsI) or (ascF and ptsH and ptsI)

60. L-ascorbate transport via PEP:Pyr PTS (periplasm) (ASCBptspp)
   Phosphoenolpyruvate [cytosol] + L-Ascorbate [periplasm] -> L-ascorbate-6-phosphate [cytosol] + Pyruvate [cytosol]
   Genes: ptsH and ptsI and ulaC and ulaB and ulaA

61. L-asparagine transport via ABC system (periplasm) (ASNabcpp)
   ATP [cytosol] + H2O [cytosol] + L-Asparagine [periplasm] -> ADP [cytosol] + L-Asparagine [cytosol] + H+ [cytosol] + Phosphate [cytosol]

62. L-asparagine reversible transport via proton symport (periplasm) (ASNt2rpp)
   L-Asparagine [periplasm] + H+ [periplasm] <-> L-Asparagine [cytosol] + H+ [cytosol]
   Genes: ansP

63. Arsenite efflux via ATP hydrolysis (periplasm) (ASO3t8pp), EC 3.6.3.16
   Arsenite [cytosol] + ATP [cytosol] + H2O [cytosol] -> ADP [cytosol] + H+ [cytosol] + Phosphate [cytosol] + Arsenite [periplasm]
   Genes: arsB

64. L-aspartate transport via ABC system (periplasm) (ASPabcpp), EC 3.6.3.21
   ATP [cytosol] + H2O [cytosol] + L-Aspartate [periplasm] -> ADP [cytosol] + L-Aspartate [cytosol] + H+ [cytosol] + Phosphate [cytosol]
   Genes: gltI and gltJ and gltK and gltL

65. L-aspartate transport in via proton symport (periplasm) (ASPt2pp_copy2)
   L-Aspartate [periplasm] + H+ [periplasm] <-> L-Aspartate [cytosol] + H+ [cytosol]

66. Aspartate transport via proton symport (2 H) (periplasm) (ASPt2_2pp)
   L-Aspartate [periplasm] + 2 H+ [periplasm] -> L-Aspartate [cytosol] + 2 H+ [cytosol]
   Genes: dctA

67. L-asparate transport via proton symport (3 H) (periplasm) (ASPt2_3pp)
   L-Aspartate [periplasm] + 3 H+ [periplasm] -> L-Aspartate [cytosol] + 3 H+ [cytosol]
   Genes: dcuA or dcuB

68. L-aspartate transport in via proton symport (periplasm) (ASPt2pp_copy1)
   L-Aspartate [periplasm] + H+ [periplasm] -> L-Aspartate [cytosol] + H+ [cytosol]
   Genes: gltP

69. Beta-alanine transport in via proton symport (periplasm) (BALAt2pp)
   Beta-Alanine [periplasm] + H+ [periplasm] -> Beta-Alanine [cytosol] + H+ [cytosol]
   Genes: cycA

70. Biotin transport via proton symport (periplasm) (BTNt2ipp)
   Biotin [periplasm] + H+ [periplasm] -> Biotin [cytosol] + H+ [cytosol]

71. Butanesulfonate transport via ABC system (periplasm) (BUTSO3abcpp)
   ATP [cytosol] + H2O [cytosol] + Butanesulfonate [periplasm] -> ADP [cytosol] + Butanesulfonate [cytosol] + H+ [cytosol] + Phosphate [cytosol]
   Genes: (ssuA and ssuB and ssuC) or (tauA and tauB and tauC)

72. Butyrate transport via proton symport, reversible (periplasm) (BUTt2rpp)
   Butyrate (n-C4:0) [periplasm] + H+ [periplasm] <-> Butyrate (n-C4:0) [cytosol] + H+ [cytosol]
   Genes: atoE

73. Cobinamide transport via ABC system (uptake, periplasm) (CBIuabcpp), EC 3.6.3.33
   ATP [cytosol] + H2O [cytosol] + Cobinamide [periplasm] -> ADP [cytosol] + Cobinamide [cytosol] + H+ [cytosol] + Phosphate [cytosol]
   Genes: btuC and btuD and btuF

74. Cob(1)alamin transport via ABC system (periplasm) (CBL1abcpp), EC 3.6.3.33
   ATP [cytosol] + H2O [cytosol] + Cob(I)alamin [periplasm] -> ADP [cytosol] + Cob(I)alamin [cytosol] + H+ [cytosol] + Phosphate [cytosol]
   Genes: btuC and btuD and btuF

75. L-Cysteinylglycine (Cys-Gly) transport via ABC system (periplasm) (CGLYabcpp)
   ATP [cytosol] + H2O [cytosol] + Cys-Gly [periplasm] -> ADP [cytosol] + Cys-Gly [cytosol] + H+ [cytosol] + Phosphate [cytosol]
   Genes: dppA and dppB and dppC and dppD and dppF

76. Choline transport via ABC system (periplasm) (CHLabcpp)
   ATP [cytosol] + H2O [cytosol] + Choline [periplasm] -> ADP [cytosol] + Choline [cytosol] + H+ [cytosol] + Phosphate [cytosol]
   Genes: yehW and yehX and yehY and osmF

77. Choline transport via proton symport (periplasm) (CHLt2pp)
   Choline [periplasm] + H+ [periplasm] -> Choline [cytosol] + H+ [cytosol]
   Genes: betT or yeaV

78. Chitobiose transport via PEP:Pyr PTS (periplasm) (CHTBSptspp)
   Phosphoenolpyruvate [cytosol] + N,N'-diacetylchitobiose [periplasm] -> Diacetylchitobiose-6-phosphate [cytosol] + Pyruvate [cytosol]
   Genes: ptsI

79. CO2 transporter via diffusion (periplasm) (CO2tpp)
   CO2 [periplasm] <-> CO2 [cytosol]
   Genes: none (spontaneous)

80. Coprogen transport via ABC system (periplasm) (CPGNabcpp)
   ATP [cytosol] + H2O [cytosol] + Coprogen [periplasm] -> ADP [cytosol] + Coprogen [cytosol] + H+ [cytosol] + Phosphate [cytosol]
   Genes: fhuB and fhuC and fhuD

81. L-carnitine transport via ABC system (periplasm) (CRNabcpp)
   ATP [cytosol] + H2O [cytosol] + L-Carnitine [periplasm] -> ADP [cytosol] + L-Carnitine [cytosol] + H+ [cytosol] + Phosphate [cytosol]
   Genes: proV and proW and proX

82. L-carnitine outward transport (H+ antiport) (CRNt2rpp)
   L-Carnitine [periplasm] + H+ [periplasm] <-> L-Carnitine [cytosol] + H+ [cytosol]
   Genes: proP

83. Carnitine/butyrobetaine antiporter (periplasm) (CRNt7pp)
   Gamma-butyrobetaine [cytosol] + L-Carnitine [periplasm] -> L-Carnitine [cytosol] + Gamma-butyrobetaine [periplasm]
   Genes: caiT

84. Cytosine transport in via proton symport (periplasm) (CSNt2pp)
   Cytosine [periplasm] + H+ [periplasm] -> Cytosine [cytosol] + H+ [cytosol]
   Genes: codB

85. Crotonobetaine transport via ABC system (periplasm) (CTBTabcpp)
   ATP [cytosol] + H2O [cytosol] + Crotonobetaine [periplasm] -> ADP [cytosol] + Crotonobetaine [cytosol] + H+ [cytosol] + Phosphate [cytosol]
   Genes: proV and proW and proX

86. Cronobetaine outward transport (H+ antiport) (CTBTt2rpp)
   Crotonobetaine [periplasm] + H+ [periplasm] <-> Crotonobetaine [cytosol] + H+ [cytosol]
   Genes: proP

87. Cyanate transport via proton symport (periplasm) (CYNTt2pp)
   Cyanate [periplasm] + H+ [periplasm] -> Cyanate [cytosol] + H+ [cytosol]
   Genes: cynX

88. D-cysteine uptake via ABC system (periplasm) (CYSDabcpp)
   ATP [cytosol] + H2O [cytosol] + D-Cysteine [periplasm] -> ADP [cytosol] + D-Cysteine [cytosol] + H+ [cytosol] + Phosphate [cytosol]

89. Cytidine transport in via proton symport (periplasm) (CYTDt2pp_copy1)
   Cytidine [periplasm] + H+ [periplasm] -> Cytidine [cytosol] + H+ [cytosol]
   Genes: nupC or nupG

90. Cytidine transport in via proton symport (periplasm) (CYTDt2pp_copy2)
   Cytidine [periplasm] + H+ [periplasm] <-> Cytidine [cytosol] + H+ [cytosol]
   Genes: xapB

91. D-lactate transport via proton symport (periplasm) (D_LACt2pp)
   H+ [periplasm] + D-Lactate [periplasm] <-> H+ [cytosol] + D-Lactate [cytosol]
   Genes: lldP or glcA

92. Deoxyadenosine transport in via proton symport (periplasm) (DADNt2pp)
   Deoxyadenosine [periplasm] + H+ [periplasm] -> Deoxyadenosine [cytosol] + H+ [cytosol]
   Genes: nupG or nupC

93. D-alanine transport in via proton symport (periplasm) (DALAt2pp)
   D-Alanine [periplasm] + H+ [periplasm] -> D-Alanine [cytosol] + H+ [cytosol]
   Genes: cycA

94. M-diaminopimelic acid ABC transport (periplasm) (DAPabcpp)
   ATP [cytosol] + H2O [cytosol] + Meso-2,6-Diaminoheptanedioate [periplasm] -> Meso-2,6-Diaminoheptanedioate [cytosol] + ADP [cytosol] + H+ [cytosol] + Phosphate [cytosol]

95. Deoxycytidine transport in via proton symport (periplasm) (DCYTt2pp)
   Deoxycytidine [periplasm] + H+ [periplasm] -> Deoxycytidine [cytosol] + H+ [cytosol]
   Genes: nupC or nupG

96. 2-dehydro-3-deoxy-D-gluconate transport via proton symport, reversible (periplasm) (DDGLCNt2rpp)
   2-Dehydro-3-deoxy-D-gluconate [periplasm] + H+ [periplasm] <-> 2-Dehydro-3-deoxy-D-gluconate [cytosol] + H+ [cytosol]
   Genes: kdgT

97. Deoxyguanosine transport in via proton symport (periplasm) (DGSNt2pp)
   Deoxyguanosine [periplasm] + H+ [periplasm] -> Deoxyguanosine [cytosol] + H+ [cytosol]
   Genes: nupG

98. Dihydroxyacetone transport via facilitated diffusion (periplasm) (DHAtpp)
   Dihydroxyacetone [periplasm] <-> Dihydroxyacetone [cytosol]

99. Deoxyinosine transport in via proton symport (periplasm) (DINSt2pp)
   Deoxyinosine [periplasm] + H+ [periplasm] -> Deoxyinosine [cytosol] + H+ [cytosol]
   Genes: nupG

100. Dimethyl sulfoxide transport via diffusion (periplasm) (DMSOtpp)
   Dimethyl sulfoxide [periplasm] <-> Dimethyl sulfoxide [cytosol]
   Genes: none (spontaneous)

101. D-serine transport in via proton symport (periplasm) (DSERt2pp)
   H+ [periplasm] + D-Serine [periplasm] -> H+ [cytosol] + D-Serine [cytosol]
   Genes: cycA

102. Deoxyuridine transport in via proton symport (periplasm) (DURIt2pp)
   Deoxyuridine [periplasm] + H+ [periplasm] -> Deoxyuridine [cytosol] + H+ [cytosol]
   Genes: nupG or nupC

103. Ethanolamine transport in via proton symport (ETHAt2pp)
   Ethanolamine [periplasm] + H+ [periplasm] -> Ethanolamine [cytosol] + H+ [cytosol]

104. Ethanesulfonate transport via ABC system (periplasm) (ETHSO3abcpp)
   ATP [cytosol] + H2O [cytosol] + Ethanesulfonate [periplasm] -> ADP [cytosol] + Ethanesulfonate [cytosol] + H+ [cytosol] + Phosphate [cytosol]
   Genes: ssuA and ssuB and ssuC

105. Ethanol reversible transport via diffusion (periplasm) (ETOHtrpp)
   Ethanol [periplasm] <-> Ethanol [cytosol]
   Genes: none (spontaneous)

106. Fructose-6-phosphate transport via phosphate antiport (periplasm) (F6Pt6_2pp)
   2 Phosphate [cytosol] + D-Fructose 6-phosphate [periplasm] -> D-Fructose 6-phosphate [cytosol] + 2 Phosphate [periplasm]
   Genes: uhpT

107. Formaldehyde transport via diffusion (periplasm) (FALDtpp)
   Formaldehyde [periplasm] <-> Formaldehyde [cytosol]
   Genes: none (spontaneous)

108. Enterochelin transport (secretion) (FEENTERtpp)
   Enterochelin [cytosol] + H+ [periplasm] -> H+ [cytosol] + Enterochelin [periplasm]
   Genes: entS

109. Fructoselysine transport via proton symport (periplasm) (FRULYSt2pp)
   Fructoselysine [periplasm] + H+ [periplasm] -> Fructoselysine [cytosol] + H+ [cytosol]
   Genes: frlA

110. D-fructuronate transport via proton symport, reversible (periplasm) (FRUURt2rpp)
   D-Fructuronate [periplasm] + H+ [periplasm] <-> D-Fructuronate [cytosol] + H+ [cytosol]
   Genes: gntP

111. Fructose transport via PEP:Pyr PTS (f6p generating) (periplasm) (FRUpts2pp)
   Phosphoenolpyruvate [cytosol] + D-Fructose [periplasm] -> D-Fructose 6-phosphate [cytosol] + Pyruvate [cytosol]
   Genes: manX and manY and manZ and ptsH and ptsI

112. D-fructose transport via PEP:Pyr PTS (periplasm) (FRUptspp)
   Phosphoenolpyruvate [cytosol] + D-Fructose [periplasm] -> D-Fructose 1-phosphate [cytosol] + Pyruvate [cytosol]
   Genes: fruA and fruB and ptsH and ptsI

113. L-fucose transport via proton symport (periplasm) (FUCtpp)
   L-Fucose [periplasm] + H+ [periplasm] <-> L-Fucose [cytosol] + H+ [cytosol]
   Genes: fucP

114. Fumarate transport via proton symport (2 H) (periplasm) (FUMt2_2pp)
   Fumarate [periplasm] + 2 H+ [periplasm] -> Fumarate [cytosol] + 2 H+ [cytosol]
   Genes: dctA

115. Fumarate transport via proton symport (3 H) (periplasm) (FUMt2_3pp)
   Fumarate [periplasm] + 3 H+ [periplasm] -> Fumarate [cytosol] + 3 H+ [cytosol]
   Genes: dcuA or dcuB or dcuC

116. Sn-glycerol-3-phosphocholine transport via ABC system (periplasm) (G3PCabcpp)
   ATP [cytosol] + H2O [cytosol] + Sn-Glycero-3-phosphocholine [periplasm] -> ADP [cytosol] + Sn-Glycero-3-phosphocholine [cytosol] + H+ [cytosol] + Phosphate [cytosol]
   Genes: ugpA and ugpB and ugpC and ugpE

117. Sn-glycerol-3-phosphoethanolamine transport via ABC system (periplasm) (G3PEabcpp)
   ATP [cytosol] + H2O [cytosol] + Sn-Glycero-3-phosphoethanolamine [periplasm] -> ADP [cytosol] + Sn-Glycero-3-phosphoethanolamine [cytosol] + H+ [cytosol] + Phosphate [cytosol]
   Genes: ugpA and ugpB and ugpC and ugpE

118. Sn-glycerol-3-phosphoglycerol transport via ABC system (periplasm) (G3PGabcpp)
   ATP [cytosol] + H2O [cytosol] + Glycerophosphoglycerol [periplasm] -> ADP [cytosol] + Glycerophosphoglycerol [cytosol] + H+ [cytosol] + Phosphate [cytosol]
   Genes: ugpA and ugpB and ugpC and ugpE

119. Sn-glycerol-3-phosphoethanolamine transport via ABC system (periplasm) (G3PIabcpp)
   ATP [cytosol] + H2O [cytosol] + Sn-Glycero-3-phospho-1-inositol [periplasm] -> ADP [cytosol] + Sn-Glycero-3-phospho-1-inositol [cytosol] + H+ [cytosol] + Phosphate [cytosol]
   Genes: ugpA and ugpB and ugpC and ugpE

120. Sn-glycerol-3-phosphoserine transport via ABC system (periplasm) (G3PSabcpp)
   ATP [cytosol] + H2O [cytosol] + Glycerophosphoserine [periplasm] -> ADP [cytosol] + Glycerophosphoserine [cytosol] + H+ [cytosol] + Phosphate [cytosol]
   Genes: ugpA and ugpB and ugpC and ugpE

121. Glucose-6-phosphate transport via phosphate antiport (periplasm) (G6Pt6_2pp)
   2 Phosphate [cytosol] + D-Glucose 6-phosphate [periplasm] -> D-Glucose 6-phosphate [cytosol] + 2 Phosphate [periplasm]
   Genes: uhpT

122. L-galactonate transport via proton symport (periplasm) (GALCTNLt2pp)
   L-Galactonate [periplasm] + H+ [periplasm] -> L-Galactonate [cytosol] + H+ [cytosol]
   Genes: lgoT

123. D-galactonate transport via proton symport (periplasm) (GALCTNt2pp)
   D-Galactonate [periplasm] + H+ [periplasm] -> D-Galactonate [cytosol] + H+ [cytosol]
   Genes: dgoT

124. D-galactarte transport via proton symport, reversible (periplasm) (GALCTt2rpp)
   D-Galactarate [periplasm] + H+ [periplasm] <-> D-Galactarate [cytosol] + H+ [cytosol]
   Genes: gudP or garP

125. Galactitol transport via PEP:Pyr PTS (periplasm) (GALTptspp)
   Phosphoenolpyruvate [cytosol] + Galactitol [periplasm] -> Galactitol 1-phosphate [cytosol] + Pyruvate [cytosol]
   Genes: gatA and gatB and gatC and ptsH and ptsI

126. D-galacturonate transport via proton symport, reversible (periplasm) (GALURt2rpp)
   D-Galacturonate [periplasm] + H+ [periplasm] <-> D-Galacturonate [cytosol] + H+ [cytosol]
   Genes: exuT

127. D-galactose transport via ABC system (periplasm) (GALabcpp), EC 3.6.3.17
   ATP [cytosol] + H2O [cytosol] + D-Galactose [periplasm] -> ADP [cytosol] + D-Galactose [cytosol] + H+ [cytosol] + Phosphate [cytosol]
   Genes: (mglA and mglB and mglC) or (yjfF and ytfQ and ytfR and ytfT)

128. D-galactose transport in via proton symport (periplasm) (GALt2pp)
   D-Galactose [periplasm] + H+ [periplasm] -> D-Galactose [cytosol] + H+ [cytosol]
   Genes: galP

129. D-Glucosamine 6-phosphate transport via phosphate antiport (periplasm) (GAM6Pt6_2pp)
   2 Phosphate [cytosol] + D-Glucosamine 6-phosphate [periplasm] -> D-Glucosamine 6-phosphate [cytosol] + 2 Phosphate [periplasm]
   Genes: uhpT

130. D-glucosamine transport via PEP:Pyr PTS (periplasm) (GAMptspp)
   Phosphoenolpyruvate [cytosol] + D-Glucosamine [periplasm] -> D-Glucosamine 6-phosphate [cytosol] + Pyruvate [cytosol]
   Genes: manX and manY and manZ and ptsH and ptsI

131. D-gluconate transport via proton symport, reversible (periplasm) (GLCNt2rpp)
   D-Gluconate [periplasm] + H+ [periplasm] <-> D-Gluconate [cytosol] + H+ [cytosol]
   Genes: gntP or gntU or gntT or idnT

132. D-glucarate transport via proton symport, reversible (periplasm) (GLCRt2rpp)
   D-Glucarate [periplasm] + H+ [periplasm] <-> D-Glucarate [cytosol] + H+ [cytosol]
   Genes: garP or gudP

133. D-glucuronate transport via proton symport, reversible (periplasm) (GLCURt2rpp)
   D-Glucuronate [periplasm] + H+ [periplasm] <-> D-Glucuronate [cytosol] + H+ [cytosol]
   Genes: kdgT or exuT

134. D-glucose transport via ABC system (periplasm) (GLCabcpp), EC 3.6.3.17
   ATP [cytosol] + H2O [cytosol] + D-Glucose [periplasm] -> ADP [cytosol] + D-Glucose [cytosol] + H+ [cytosol] + Phosphate [cytosol]
   Genes: mglA and mglB and mglC

135. D-glucose transport via PEP:Pyr PTS (periplasm) (GLCptspp)
   Phosphoenolpyruvate [cytosol] + D-Glucose [periplasm] -> D-Glucose 6-phosphate [cytosol] + Pyruvate [cytosol]
   Genes: (crr and malX and ptsH and ptsI) or (crr and ptsG and ptsH and ptsI) or (manX and manY and manZ and ptsH and ptsI)

136. D-glucose transport in via proton symport (periplasm) (GLCt2pp)
   D-Glucose [periplasm] + H+ [periplasm] -> D-Glucose [cytosol] + H+ [cytosol]
   Genes: galP

137. L-glutamine transport via ABC system (periplasm) (GLNabcpp), EC 3.6.3.21
   ATP [cytosol] + H2O [cytosol] + L-Glutamine [periplasm] -> ADP [cytosol] + L-Glutamine [cytosol] + H+ [cytosol] + Phosphate [cytosol]
   Genes: glnH and glnP and glnQ

138. L-glutamate transport via ABC system (periplasm) (GLUabcpp), EC 3.6.3.21
   ATP [cytosol] + H2O [cytosol] + L-Glutamate [periplasm] -> ADP [cytosol] + L-Glutamate [cytosol] + H+ [cytosol] + Phosphate [cytosol]
   Genes: gltI and gltJ and gltK and gltL

139. 4-aminobutyrate/glutamate antiport (periplasm) (GLUABUTt7pp)
   4-Aminobutanoate [cytosol] + L-Glutamate [periplasm] <-> L-Glutamate [cytosol] + 4-Aminobutanoate [periplasm]
   Genes: gadC

140. 4-aminobutyrate transport in via proton symport (periplasm) (ABUTt2pp)
   4-Aminobutanoate [periplasm] + H+ [periplasm] -> 4-Aminobutanoate [cytosol] + H+ [cytosol]
   Genes: gabP

141. L-glutamate transport via proton symport, reversible (periplasm) (GLUt2rpp)
   L-Glutamate [periplasm] + H+ [periplasm] <-> L-Glutamate [cytosol] + H+ [cytosol]
   Genes: gltP

142. Na+/glutamate symport (periplasm) (GLUt4pp)
   L-Glutamate [periplasm] + Sodium [periplasm] -> L-Glutamate [cytosol] + Sodium [cytosol]
   Genes: gltS

143. Glyceraldehyde facilitated diffusion (periplasm) (GLYALDtpp)
   D-Glyceraldehyde [periplasm] <-> D-Glyceraldehyde [cytosol]
   Genes: glpF

144. Glycine betaine transport via ABC system (periplasm) (GLYBabcpp)
   ATP [cytosol] + H2O [cytosol] + Glycine betaine [periplasm] -> ADP [cytosol] + Glycine betaine [cytosol] + H+ [cytosol] + Phosphate [cytosol]
   Genes: yehW and yehX and yehY and osmF

145. Glycine betaine transport via proton symport (periplasm) (GLYBt2pp)
   Glycine betaine [periplasm] + H+ [periplasm] -> Glycine betaine [cytosol] + H+ [cytosol]
   Genes: yeaV or proP

146. Sn-Glycerol 2-phosphate transport via ABC system (periplasm) (GLYC2Pabcpp)
   ATP [cytosol] + H2O [cytosol] + Glycerol 2-phosphate [periplasm] -> ADP [cytosol] + Glycerol 2-phosphate [cytosol] + H+ [cytosol] + Phosphate [cytosol]
   Genes: ugpA and ugpB and ugpC and ugpE

147. Sn-Glycerol 3-phosphate transport via ABC system (periplasm) (GLYC3Pabcpp), EC 3.6.3.20
   ATP [cytosol] + H2O [cytosol] + Glycerol 3-phosphate [periplasm] -> ADP [cytosol] + Glycerol 3-phosphate [cytosol] + H+ [cytosol] + Phosphate [cytosol]
   Genes: ugpA and ugpB and ugpC and ugpE

148. Glycerol-3-phosphate : phosphate antiporter (periplasm) (GLYC3Pt6pp)
   Phosphate [cytosol] + Glycerol 3-phosphate [periplasm] -> Glycerol 3-phosphate [cytosol] + Phosphate [periplasm]
   Genes: glpT

149. D-glycerate transport via proton symport, reversible (periplasm) (GLYCAt2rpp)
   (R)-Glycerate [periplasm] + H+ [periplasm] <-> (R)-Glycerate [cytosol] + H+ [cytosol]
   Genes: gudP or garP

150. Glycolate transport via proton symport, reversible (periplasm) (GLYCLTt2rpp)
   Glycolate [periplasm] + H+ [periplasm] <-> Glycolate [cytosol] + H+ [cytosol]
   Genes: lldP or glcA

151. Glycolate transport via sodium symport (periplasm) (GLYCLTt4pp)
   Glycolate [periplasm] + Sodium [periplasm] -> Glycolate [cytosol] + Sodium [cytosol]
   Genes: actP

152. Glycerol transport via channel (periplasm) (GLYCtpp)
   Glycerol [cytosol] <-> Glycerol [periplasm]
   Genes: glpF (can also be spontaneous)

153. Glycine transport in via proton symport (periplasm) (GLYt2pp_copy1)
   Glycine [periplasm] + H+ [periplasm] -> Glycine [cytosol] + H+ [cytosol]
   Genes: cycA or yeaV

154. Glycine transport in via proton symport (periplasm) (GLYt2pp_copy2)
   Glycine [periplasm] + H+ [periplasm] <-> Glycine [cytosol] + H+ [cytosol]

155. Glycine transport in via sodium symport (periplasm) (GLYt4pp)
   Glycine [periplasm] + Sodium [periplasm] -> Glycine [cytosol] + Sodium [cytosol]
   Genes: yaaJ

156. Guanosine transport in via proton symport (periplasm) (GSNt2pp)
   Guanosine [periplasm] + H+ [periplasm] -> Guanosine [cytosol] + H+ [cytosol]
   Genes: nupG

157. Guanine transport in via proton symport (periplasm) (GUAt2pp)
   Guanine [periplasm] + H+ [periplasm] -> Guanine [cytosol] + H+ [cytosol]
   Genes: xanP

158. Guanine transport via diffusion (periplasm) (GUAtpp)
   Guanine [periplasm] <-> Guanine [cytosol]

159. H2O transport via diffusion (periplasm) (H2Otpp)
   H2O [periplasm] <-> H2O [cytosol]
   Genes: aqpZ (can also be spontaneous)

160. H2s transport (periplasm) (H2St1pp)
   Hydrogen sulfide [cytosol] -> Hydrogen sulfide [periplasm]
   Genes: none (spontaneous)

161. Hydrogen transport diffusion (periplasm) (H2tpp)
   H2 [periplasm] <-> H2 [cytosol]
   Genes: none (spontaneous)

162. 3-hydroxycinnamic acid transport via proton symport, reversible (periplasm) (HCINNMt2rpp)
   3-hydroxycinnamic acid [periplasm] + H+ [periplasm] <-> 3-hydroxycinnamic acid [cytosol] + H+ [cytosol]
   Genes: mhpT

163. Hexanoate transport via proton symport, reversible (periplasm) (HEXt2rpp)
   H+ [periplasm] + Hexanoate (n-C6:0) [periplasm] <-> H+ [cytosol] + Hexanoate (n-C6:0) [cytosol]
   Genes: atoE

164. L-histidine transport via ABC system (periplasm) (HISabcpp), EC 3.6.3.21
   ATP [cytosol] + H2O [cytosol] + L-Histidine [periplasm] -> ADP [cytosol] + H+ [cytosol] + L-Histidine [cytosol] + Phosphate [cytosol]
   Genes: hisJ and hisM and hisP and hisQ

165. L-histidine reversible transport via proton symport (periplasm) (HISt2rpp)
   H+ [periplasm] + L-Histidine [periplasm] <-> H+ [cytosol] + L-Histidine [cytosol]
   Genes: aroP

166. L-homoserineserine efflux via proton symport (HOMt2pp)
   L-Homoserine [cytosol] + H+ [periplasm] -> H+ [cytosol] + L-Homoserine [periplasm]
   Genes: rhtA or rhtB

167. 3-(3-hydroxyphenyl)propionate transport via proton symport, reversible (periplasm) (HPPPNt2rpp)
   3-(3-hydroxy-phenyl)propionate [periplasm] + H+ [periplasm] <-> 3-(3-hydroxy-phenyl)propionate [cytosol] + H+ [cytosol]
   Genes: mhpT

168. Hypoxanthine transport (periplasm) (HYXNtpp)
   Hypoxanthine [periplasm] <-> Hypoxanthine [cytosol]

169. L-idonate transport via proton symport, reversible (periplasm) (IDONt2rpp), EC 3.6.3
   H+ [periplasm] + L-Idonate [periplasm] <-> H+ [cytosol] + L-Idonate [cytosol]
   Genes: idnT

170. L-isoleucine transport via ABC system (periplasm) (ILEabcpp)
   ATP [cytosol] + H2O [cytosol] + L-Isoleucine [periplasm] -> ADP [cytosol] + H+ [cytosol] + L-Isoleucine [cytosol] + Phosphate [cytosol]
   Genes: livF and livG and livH and livJ and livM

171. L-isoleucine reversible transport via proton symport (periplasm) (ILEt2rpp)
   H+ [periplasm] + L-Isoleucine [periplasm] <-> H+ [cytosol] + L-Isoleucine [cytosol]
   Genes: brnQ